Biosynthesis of secondary metabolites - Lysinibacillus fusiformis (part 1 of 2)
KEGG pathway lfu01110
Organism: Lysinibacillus fusiformis (Prokaryotes > Bacteria > Bacilli > Lysinibacillus)
The steps and any description are KEGG's general ones. This genome's genes are matched to them by orthology.
Class: Pathway map

[Histidine biosynthesis, PRPP => histidine (module M00026, complete in this genome)]
1. 5-Phospho-alpha-D-ribose 1-diphosphate <=> 1-(5-Phospho-D-ribosyl)-ATP. 1-(5-Phospho-D-ribosyl)-ATP + Diphosphate <=> ATP + 5-Phospho-alpha-D-ribose 1-diphosphate (R01071, EC 2.4.2.17). Catalysed by ATP phosphoribosyltransferase: HR49_04530; ATP phosphoribosyltransferase regulatory subunit: HR49_04525.
2. 1-(5-Phospho-D-ribosyl)-ATP <=> Phosphoribosyl-AMP. 1-(5-Phospho-D-ribosyl)-ATP + H2O <=> Phosphoribosyl-AMP + Diphosphate (R04035, EC 3.6.1.31). Catalysed by phosphoribosyl-AMP cyclohydrolase / phosphoribosyl-ATP pyrophosphohydrolase: HR49_04555.
3. Phosphoribosyl-AMP <=> 5-(5-Phospho-D-ribosylaminoformimino)-1-(5-phosphoribosyl)-imidazole-4-carboxamide. Phosphoribosyl-AMP + H2O <=> 5-(5-Phospho-D-ribosylaminoformimino)-1-(5-phosphoribosyl)-imidazole-4-carboxamide (R04037, EC 3.5.4.19). Catalysed by phosphoribosyl-AMP cyclohydrolase / phosphoribosyl-ATP pyrophosphohydrolase: HR49_04555.
4. 5-(5-Phospho-D-ribosylaminoformimino)-1-(5-phosphoribosyl)-imidazole-4-carboxamide <=> N-(5'-Phospho-D-1'-ribulosylformimino)-5-amino-1-(5''-phospho-D-ribosyl)-4-imidazolecarboxamide (R04640, EC 5.3.1.16). Catalysed by phosphoribosylformimino-5-aminoimidazole carboxamide ribotide isomerase: HR49_07495.
5. N-(5'-Phospho-D-1'-ribulosylformimino)-5-amino-1-(5''-phospho-D-ribosyl)-4-imidazolecarboxamide <=> D-erythro-1-(Imidazol-4-yl)glycerol 3-phosphate. N-(5'-Phospho-D-1'-ribulosylformimino)-5-amino-1-(5''-phospho-D-ribosyl)-4-imidazolecarboxamide + L-Glutamine <=> D-erythro-1-(Imidazol-4-yl)glycerol 3-phosphate + 1-(5'-Phosphoribosyl)-5-amino-4-imidazolecarboxamide + L-Glutamate (R04558, EC 4.3.2.10). Catalysed by imidazole glycerol-phosphate synthase subunit HisF: HR49_04550; imidazole glycerol-phosphate synthase subunit HisH: hisH (HR49_04545).
6. D-erythro-1-(Imidazol-4-yl)glycerol 3-phosphate <=> 3-(Imidazol-4-yl)-2-oxopropyl phosphate. D-erythro-1-(Imidazol-4-yl)glycerol 3-phosphate <=> 3-(Imidazol-4-yl)-2-oxopropyl phosphate + H2O (R03457, EC 4.2.1.19). Catalysed by imidazoleglycerol-phosphate dehydratase: HR49_04540.
7. 3-(Imidazol-4-yl)-2-oxopropyl phosphate <=> L-Histidinol phosphate. L-Histidinol phosphate + 2-Oxoglutarate <=> 3-(Imidazol-4-yl)-2-oxopropyl phosphate + L-Glutamate (R03243, EC 2.6.1.9). Catalysed by histidinol-phosphate aminotransferase: HR49_16565.
8. L-Histidinol phosphate <=> L-Histidinol. L-Histidinol phosphate + H2O <=> L-Histidinol + Orthophosphate (R03013, EC 3.1.3.15). Catalysed by histidinol-phosphatase (PHP family): HR49_06260, HR49_17985.
9. L-Histidinol <=> L-Histidinal. L-Histidinol + NAD+ <=> L-Histidinal + NADH + H+ (R03012, EC 1.1.1.23). Catalysed by histidinol dehydrogenase: HR49_04535.
10. L-Histidinal <=> L-Histidine. L-Histidinal + H2O + NAD+ <=> L-Histidine + NADH + H+ (R01163, EC 1.1.1.23). Catalysed by histidinol dehydrogenase: HR49_04535.

[Siroheme biosynthesis, glutamyl-tRNA => siroheme (module M00846, complete in this genome)]
1. L-Glutamyl-tRNA(Glu) <=> (S)-4-Amino-5-oxopentanoate. L-Glutamyl-tRNA(Glu) + NADPH + H+ <=> (S)-4-Amino-5-oxopentanoate + tRNA(Glu) + NADP+ (R04109, EC 1.2.1.70). Catalysed by glutamyl-tRNA reductase: HR49_07070.
2. (S)-4-Amino-5-oxopentanoate <=> 5-Aminolevulinate. 5-Aminolevulinate <=> (S)-4-Amino-5-oxopentanoate (R02272, EC 5.4.3.8). Catalysed by glutamate-1-semialdehyde 2,1-aminomutase: HR49_03940, HR49_07095.
3. 5-Aminolevulinate <=> Porphobilinogen. 2 5-Aminolevulinate <=> Porphobilinogen + 2 H2O (R00036, EC 4.2.1.24). Catalysed by porphobilinogen synthase: HR49_07090.
4. Porphobilinogen <=> Hydroxymethylbilane. 4 Porphobilinogen + H2O <=> Hydroxymethylbilane + 4 Ammonia (R00084, EC 2.5.1.61). Catalysed by hydroxymethylbilane synthase: HR49_07080.
5. Hydroxymethylbilane <=> Uroporphyrinogen III. Hydroxymethylbilane <=> Uroporphyrinogen III + H2O (R03165, EC 4.2.1.75). Catalysed by uroporphyrinogen-III synthase: HR49_07085.
6. Uroporphyrinogen III <=> Precorrin 2. 2 S-Adenosyl-L-methionine + Uroporphyrinogen III <=> 2 S-Adenosyl-L-homocysteine + Precorrin 2 (R03194, EC 2.1.1.107). Catalysed by uroporphyrin-III C-methyltransferase: HR49_05285, HR49_09360.
7. Precorrin 2 <=> Sirohydrochlorin. Precorrin 2 + NAD+ <=> Sirohydrochlorin + NADH + H+ (R03947, EC 1.3.1.76). Catalysed by precorrin-2 dehydrogenase: HR49_09355.
8. Sirohydrochlorin <=> Siroheme. Siroheme + 2 H+ <=> Fe2+ + Sirohydrochlorin (R02864, EC 4.99.1.4). Catalysed by sirohydrochlorin ferrochelatase: HR49_05290.

[Shikimate pathway, phosphoenolpyruvate + erythrose-4P => chorismate (module M00022, complete in this genome)]
1. Phosphoenolpyruvate + D-Erythrose 4-phosphate <=> 2-Dehydro-3-deoxy-D-arabino-heptonate 7-phosphate. Phosphoenolpyruvate + D-Erythrose 4-phosphate + H2O <=> 2-Dehydro-3-deoxy-D-arabino-heptonate 7-phosphate + Orthophosphate (R01826, EC 2.5.1.54). Catalysed by 3-deoxy-7-phosphoheptulonate synthase / chorismate mutase: HR49_06150.
2. 2-Dehydro-3-deoxy-D-arabino-heptonate 7-phosphate <=> 3-Dehydroquinate. 2-Dehydro-3-deoxy-D-arabino-heptonate 7-phosphate <=> 3-Dehydroquinate + Orthophosphate (R03083, EC 4.2.3.4). Catalysed by 3-dehydroquinate synthase: HR49_16575.
3. 3-Dehydroquinate <=> 3-Dehydroshikimate. 3-Dehydroquinate <=> 3-Dehydroshikimate + H2O (R03084, EC 4.2.1.10). Catalysed by 3-dehydroquinate dehydratase II: HR49_08835.
4. 3-Dehydroshikimate <=> Shikimate. Shikimate + NADP+ <=> 3-Dehydroshikimate + NADPH + H+ (R02413, EC 1.1.1.25). Catalysed by shikimate dehydrogenase: HR49_07610.
5. Shikimate <=> Shikimate 3-phosphate. ATP + Shikimate <=> ADP + Shikimate 3-phosphate (R02412, EC 2.7.1.71). Catalysed by shikimate kinase: HR49_08450.
6. Shikimate 3-phosphate <=> 5-O-(1-Carboxyvinyl)-3-phosphoshikimate. Phosphoenolpyruvate + Shikimate 3-phosphate <=> Orthophosphate + 5-O-(1-Carboxyvinyl)-3-phosphoshikimate (R03460, EC 2.5.1.19). Catalysed by 3-phosphoshikimate 1-carboxyvinyltransferase: HR49_16555.
7. 5-O-(1-Carboxyvinyl)-3-phosphoshikimate <=> Chorismate. 5-O-(1-Carboxyvinyl)-3-phosphoshikimate <=> Chorismate + Orthophosphate (R01714, EC 4.2.3.5). Catalysed by chorismate synthase: HR49_16580.

[Tryptophan biosynthesis, chorismate => tryptophan (module M00023, complete in this genome)]
1. Chorismate <=> Anthranilate. Chorismate + Ammonia <=> Anthranilate + Pyruvate + H2O (R00985, EC 4.1.3.27). Catalysed by anthranilate synthase component I: HR49_07290, HR49_08355; anthranilate synthase component II: HR49_08360. Alternatively: Chorismate + L-Glutamine <=> Anthranilate + Pyruvate + L-Glutamate (R00986, EC 4.1.3.27). Catalysed by anthranilate synthase component I: HR49_07290, HR49_08355; anthranilate synthase component II: HR49_08360.
2. Anthranilate <=> N-(5-Phospho-D-ribosyl)anthranilate. N-(5-Phospho-D-ribosyl)anthranilate + Diphosphate <=> Anthranilate + 5-Phospho-alpha-D-ribose 1-diphosphate (R01073, EC 2.4.2.18). Catalysed by anthranilate phosphoribosyltransferase: HR49_07295.
3. N-(5-Phospho-D-ribosyl)anthranilate <=> 1-(2-Carboxyphenylamino)-1-deoxy-D-ribulose 5-phosphate (R03509, EC 5.3.1.24). Catalysed by phosphoribosylanthranilate isomerase: HR49_07305.
4. 1-(2-Carboxyphenylamino)-1-deoxy-D-ribulose 5-phosphate <=> Indoleglycerol phosphate. 1-(2-Carboxyphenylamino)-1-deoxy-D-ribulose 5-phosphate <=> Indoleglycerol phosphate + CO2 + H2O (R03508, EC 4.1.1.48). Catalysed by indole-3-glycerol phosphate synthase: HR49_07300.
5. Indoleglycerol phosphate <=> L-Tryptophan. L-Serine + Indoleglycerol phosphate <=> L-Tryptophan + D-Glyceraldehyde 3-phosphate + H2O (R02722, EC 4.2.1.20). Catalysed by tryptophan synthase alpha chain: HR49_07315; tryptophan synthase beta chain: HR49_07310, HR49_21380.

[Glyoxylate cycle (module M00012, complete in this genome)]
1. Acetyl-CoA + Oxaloacetate <=> Citrate. Citrate + CoA <=> Acetyl-CoA + H2O + Oxaloacetate (R00351, EC 2.3.3.1). Catalysed by citrate synthase: HR49_06405, HR49_11755.
2. Citrate <=> cis-Aconitate. Citrate <=> cis-Aconitate + H2O (R01325, EC 4.2.1.3). Catalysed by aconitate hydratase: HR49_11305.
3. cis-Aconitate <=> Isocitrate. Isocitrate <=> cis-Aconitate + H2O (R01900, EC 4.2.1.3). Catalysed by aconitate hydratase: HR49_11305.
4. Isocitrate <=> Glyoxylate. Isocitrate <=> Succinate + Glyoxylate (R00479, EC 4.1.3.1). Catalysed by isocitrate/methylisocitrate lyase: HR49_23245.
5. Acetyl-CoA + Glyoxylate <=> (S)-Malate. (S)-Malate + CoA <=> Acetyl-CoA + H2O + Glyoxylate (R00472, EC 2.3.3.9). Catalysed by malate synthase: HR49_23240.
6. (S)-Malate <=> Oxaloacetate. (S)-Malate + NAD+ <=> Oxaloacetate + NADH + H+ (R00342, EC 1.1.1.37). Catalysed by malate dehydrogenase: HR49_06415, HR49_15565.

[Threonine biosynthesis, aspartate => homoserine => threonine (module M00018, complete in this genome)]
1. L-Aspartate <=> 4-Phospho-L-aspartate. ATP + L-Aspartate <=> ADP + 4-Phospho-L-aspartate (R00480, EC 2.7.2.4). Catalysed by aspartate kinase: HR49_06720, HR49_14090.
2. 4-Phospho-L-aspartate <=> L-Aspartate 4-semialdehyde. L-Aspartate 4-semialdehyde + Orthophosphate + NADP+ <=> 4-Phospho-L-aspartate + NADPH + H+ (R02291, EC 1.2.1.11). Catalysed by aspartate-semialdehyde dehydrogenase: HR49_18180.
3. L-Aspartate 4-semialdehyde <=> L-Homoserine. L-Homoserine + NAD+ <=> L-Aspartate 4-semialdehyde + NADH + H+ (R01773, EC 1.1.1.3). Catalysed by homoserine dehydrogenase: HR49_21830. Alternatively: L-Homoserine + NADP+ <=> L-Aspartate 4-semialdehyde + NADPH + H+ (R01775, EC 1.1.1.3). Catalysed by homoserine dehydrogenase: HR49_21830.
4. L-Homoserine <=> O-Phospho-L-homoserine. ATP + L-Homoserine <=> ADP + O-Phospho-L-homoserine (R01771, EC 2.7.1.39). Catalysed by homoserine kinase: HR49_02435.
5. O-Phospho-L-homoserine <=> L-Threonine. O-Phospho-L-homoserine + H2O <=> L-Threonine + Orthophosphate (R01466, EC 4.2.3.1). Catalysed by threonine synthase: HR49_02440.

[Petrobactin biosynthesis, spermidine => petrobactin (module M01060, complete in this genome)]
1. 3-Dehydroshikimate <=> 3,4-Dihydroxybenzoate. 3-Dehydroshikimate <=> 3,4-Dihydroxybenzoate + H2O (R01627, EC 4.2.1.118). Catalysed by 3-dehydroshikimate dehydratase: HR49_11820.
2. 3,4-Dihydroxybenzoate => (3,4-Dihydroxybenzoyl)adenylate. ATP + 3,4-Dihydroxybenzoate <=> Diphosphate + (3,4-Dihydroxybenzoyl)adenylate (R12576, EC 6.2.1.62). Catalysed by 3,4-dihydroxybenzoate---[aryl-carrier protein] ligase: HR49_11805.
3. (3,4-Dihydroxybenzoyl)adenylate => 3,4-Dihydroxybenzoyl-[aryl-carrier protein]. (3,4-Dihydroxybenzoyl)adenylate + Aryl-carrier protein <=> AMP + 3,4-Dihydroxybenzoyl-[aryl-carrier protein] (R12577, EC 6.2.1.62). Catalysed by 3,4-dihydroxybenzoate---[aryl-carrier protein] ligase: HR49_11805.
4. New starting compound: Spermidine + Citrate => N-Citryl-spermidine. Spermidine + Citrate + ATP <=> N-Citryl-spermidine + AMP + Diphosphate (R12596, EC 6.3.2.-). Catalysed by spermidine-citrate ligase: HR49_11795.
5. N-Citryl-spermidine => N8,N'8-Citryl-bis(spermidine). N-Citryl-spermidine + Spermidine + ATP <=> N8,N'8-Citryl-bis(spermidine) + AMP + Diphosphate (R12598, EC 6.3.2.-). Catalysed by 3,4-dihydroxybenzoyl-citryl-spermidine/N-citryl-spermidine--spermidine ligase: HR49_11800.
6. N8,N'8-Citryl-bis(spermidine) => N1-(3,4-Dihydroxybenzoyl)-N8,N'8-citryl-bis(spermidine). N8,N'8-Citryl-bis(spermidine) + 3,4-Dihydroxybenzoyl-[aryl-carrier protein] <=> N1-(3,4-Dihydroxybenzoyl)-N8,N'8-citryl-bis(spermidine) + Aryl-carrier protein (R12600). Catalysed by petrobactin synthase: HR49_11815.
7. From the product of step 4: N-Citryl-spermidine + 3,4-Dihydroxybenzoyl-[aryl-carrier protein] => N1-(3,4-Dihydroxybenzoyl)-N8-citryl spermidine. N-Citryl-spermidine + 3,4-Dihydroxybenzoyl-[aryl-carrier protein] <=> N1-(3,4-Dihydroxybenzoyl)-N8-citryl spermidine + Aryl-carrier protein (R12597). Catalysed by petrobactin synthase: HR49_11815.
8. N1-(3,4-Dihydroxybenzoyl)-N8-citryl spermidine => N1-(3,4-Dihydroxybenzoyl)-N8,N'8-citryl-bis(spermidine). N1-(3,4-Dihydroxybenzoyl)-N8-citryl spermidine + Spermidine + ATP <=> N1-(3,4-Dihydroxybenzoyl)-N8,N'8-citryl-bis(spermidine) + AMP + Diphosphate (R12599, EC 6.3.2.-). Catalysed by 3,4-dihydroxybenzoyl-citryl-spermidine/N-citryl-spermidine--spermidine ligase: HR49_11800.
9. N1-(3,4-Dihydroxybenzoyl)-N8,N'8-citryl-bis(spermidine) => Petrobactin. N1-(3,4-Dihydroxybenzoyl)-N8,N'8-citryl-bis(spermidine) + 3,4-Dihydroxybenzoyl-[aryl-carrier protein] <=> Petrobactin + Aryl-carrier protein (R12601). Catalysed by petrobactin synthase: HR49_11815.

[Leucine biosynthesis, 2-oxoisovalerate => 2-oxoisocaproate (module M00432, complete in this genome)]
1. 3-Methyl-2-oxobutanoic acid + Acetyl-CoA <=> alpha-Isopropylmalate. alpha-Isopropylmalate + CoA <=> Acetyl-CoA + 3-Methyl-2-oxobutanoic acid + H2O (R01213, EC 2.3.3.13). Catalysed by 2-isopropylmalate synthase: HR49_02080, HR49_09580.
2. alpha-Isopropylmalate <=> (2R,3S)-3-Isopropylmalate. alpha-Isopropylmalate <=> 2-Isopropylmaleate + H2O (R03968, EC 4.2.1.33). Catalysed by 3-isopropylmalate/(R)-2-methylmalate dehydratase large subunit: HR49_09590; 3-isopropylmalate/(R)-2-methylmalate dehydratase small subunit: HR49_09595. Then: (2R,3S)-3-Isopropylmalate <=> 2-Isopropylmaleate + H2O (R04001, EC 4.2.1.33). Catalysed by 3-isopropylmalate/(R)-2-methylmalate dehydratase large subunit: HR49_09590; 3-isopropylmalate/(R)-2-methylmalate dehydratase small subunit: HR49_09595.
3. (2R,3S)-3-Isopropylmalate => 4-Methyl-2-oxopentanoate. (2R,3S)-3-Isopropylmalate + NAD+ <=> (2S)-2-Isopropyl-3-oxosuccinate + NADH + H+ (R04426, EC 1.1.1.85). Catalysed by 3-isopropylmalate dehydrogenase: HR49_09585. Then: 4-Methyl-2-oxopentanoate + CO2 <=> (2S)-2-Isopropyl-3-oxosuccinate (R01652). Non-enzymatic.

[Cysteine biosynthesis, serine => cysteine (module M00021, complete in this genome)]
1. L-Serine <=> O-Acetyl-L-serine. L-Serine + Acetyl-CoA <=> O-Acetyl-L-serine + CoA (R00586, EC 2.3.1.30). Catalysed by serine O-acetyltransferase: HR49_00760, HR49_21685.
2. O-Acetyl-L-serine + Hydrogen sulfide <=> L-Cysteine. O-Acetyl-L-serine + Hydrogen sulfide <=> L-Cysteine + Acetate (R00897, EC 2.5.1.47). Catalysed by cysteine synthase: HR49_23385.

[Heme biosynthesis, plants and bacteria, glutamate => heme (module M00121, partly present)]
1. L-Glutamate <=> L-Glutamyl-tRNA(Glu). Reaction R05578. No gene is listed for this step.
2. L-Glutamyl-tRNA(Glu) <=> (S)-4-Amino-5-oxopentanoate. Reaction R04109 (HR49_07070), as in step 1 of module M00846.
3. (S)-4-Amino-5-oxopentanoate <=> 5-Aminolevulinate. Reaction R02272 (HR49_03940, HR49_07095), as in step 2 of module M00846.
4. 5-Aminolevulinate <=> Porphobilinogen. Reaction R00036 (HR49_07090), as in step 3 of module M00846.
5. Porphobilinogen <=> Hydroxymethylbilane. Reaction R00084 (HR49_07080), as in step 4 of module M00846.
6. Hydroxymethylbilane <=> Uroporphyrinogen III. Reaction R03165 (HR49_07085), as in step 5 of module M00846.
7. Uroporphyrinogen III <=> Coproporphyrinogen III. Uroporphyrinogen III <=> Coproporphyrinogen III + 4 CO2 (R03197, EC 4.1.1.37). Catalysed by uroporphyrinogen decarboxylase: HR49_04375.
8. Coproporphyrinogen III <=> Protoporphyrinogen IX. Coproporphyrinogen III + 2 S-Adenosyl-L-methionine <=> Protoporphyrinogen IX + 2 CO2 + 2 L-Methionine + 2 5'-Deoxyadenosine (R06895, EC 1.3.98.3). Catalysed by oxygen-independent coproporphyrinogen III oxidase: HR49_04245, HR49_07845.
9. Protoporphyrinogen IX <=> Protoporphyrin. Protoporphyrinogen IX + 3 Oxygen <=> Protoporphyrin + 3 Hydrogen peroxide (R03222, EC 1.3.3.4). Catalysed by protoporphyrinogen/coproporphyrinogen III oxidase: HR49_03105, HR49_04385.
10. Protoporphyrin <=> Heme. Protoporphyrin + Fe2+ <=> Heme + 2 H+ (R00310, EC 4.98.1.1). Catalysed by protoporphyrin/coproporphyrin ferrochelatase: HR49_04380.

[Valine/isoleucine biosynthesis, pyruvate => valine / 2-oxobutanoate => isoleucine (module M00019, partly present)]
1. Pyruvate <=> (S)-2-Acetolactate. (S)-2-Acetolactate + CO2 <=> 2 Pyruvate (R00226, EC 2.2.1.6). Catalysed by acetolactate synthase I/II/III large subunit: HR49_00325, HR49_09565; acetolactate synthase I/III small subunit: HR49_09570.
2. (S)-2-Acetolactate <=> 3-Hydroxy-3-methyl-2-oxobutanoic acid (R05071, EC 1.1.1.86). Catalysed by ketol-acid reductoisomerase: HR49_09575.
3. 3-Hydroxy-3-methyl-2-oxobutanoic acid <=> (R)-2,3-Dihydroxy-3-methylbutanoate. (R)-2,3-Dihydroxy-3-methylbutanoate + NADP+ <=> 3-Hydroxy-3-methyl-2-oxobutanoic acid + NADPH + H+ (R04440, EC 1.1.1.86). Catalysed by ketol-acid reductoisomerase: HR49_09575.
Alternative to steps 2-3: (S)-2-Acetolactate => (R)-2,3-Dihydroxy-3-methylbutanoate. (R)-2,3-Dihydroxy-3-methylbutanoate + NADP+ <=> (S)-2-Acetolactate + NADPH + H+ (R04439, EC 1.1.1.86). Catalysed by ketol-acid reductoisomerase: HR49_09575.
4. (R)-2,3-Dihydroxy-3-methylbutanoate <=> 3-Methyl-2-oxobutanoic acid. (R)-2,3-Dihydroxy-3-methylbutanoate <=> 3-Methyl-2-oxobutanoic acid + H2O (R04441, EC 4.2.1.9). Catalysed by dihydroxy-acid dehydratase: HR49_09560.
5. 3-Methyl-2-oxobutanoic acid <=> L-Valine. Reaction R01214. No gene is listed for this step.
6. New starting compound: 2-Oxobutanoate <=> (S)-2-Aceto-2-hydroxybutanoate. Pyruvate + 2-Oxobutanoate <=> (S)-2-Aceto-2-hydroxybutanoate + CO2 (R08648, EC 2.2.1.6). Catalysed by acetolactate synthase I/II/III large subunit: HR49_00325, HR49_09565; acetolactate synthase I/III small subunit: HR49_09570.
7. (S)-2-Aceto-2-hydroxybutanoate <=> (R)-3-Hydroxy-3-methyl-2-oxopentanoate (R05069, EC 1.1.1.86). Catalysed by ketol-acid reductoisomerase: HR49_09575.
8. (R)-3-Hydroxy-3-methyl-2-oxopentanoate <=> (R)-2,3-Dihydroxy-3-methylpentanoate. (R)-2,3-Dihydroxy-3-methylpentanoate + NADP+ <=> (R)-3-Hydroxy-3-methyl-2-oxopentanoate + NADPH + H+ (R05068, EC 1.1.1.86). Catalysed by ketol-acid reductoisomerase: HR49_09575.
9. (R)-2,3-Dihydroxy-3-methylpentanoate <=> (S)-3-Methyl-2-oxopentanoic acid. (R)-2,3-Dihydroxy-3-methylpentanoate <=> (S)-3-Methyl-2-oxopentanoic acid + H2O (R05070, EC 4.2.1.9). Catalysed by dihydroxy-acid dehydratase: HR49_09560.
10. (S)-3-Methyl-2-oxopentanoic acid <=> L-Isoleucine. Reaction R02199. No gene is listed for this step.

[Riboflavin biosynthesis, plants and bacteria, GTP => riboflavin/FMN/FAD (module M00125, partly present)]
1. GTP <=> 2,5-Diamino-6-(5-phospho-D-ribosylamino)pyrimidin-4(3H)-one. GTP + 4 H2O <=> Formate + 2,5-Diamino-6-(5-phospho-D-ribosylamino)pyrimidin-4(3H)-one + 2 Orthophosphate (R00425, EC 3.5.4.25). Catalysed by GTP cyclohydrolase II: HR49_17485.
2. 2,5-Diamino-6-(5-phospho-D-ribosylamino)pyrimidin-4(3H)-one <=> 5-Amino-6-(5'-phosphoribosylamino)uracil. 2,5-Diamino-6-(5-phospho-D-ribosylamino)pyrimidin-4(3H)-one + H2O <=> 5-Amino-6-(5'-phosphoribosylamino)uracil + Ammonia (R03459, EC 3.5.4.26). Catalysed by diaminohydroxyphosphoribosylaminopyrimidine deaminase / 5-amino-6-(5-phosphoribosylamino)uracil reductase: HR49_17480.
3. 5-Amino-6-(5'-phosphoribosylamino)uracil <=> 5-Amino-6-(5'-phospho-D-ribitylamino)uracil. 5-Amino-6-(5'-phospho-D-ribitylamino)uracil + NADP+ <=> 5-Amino-6-(5'-phosphoribosylamino)uracil + NADPH + H+ (R03458, EC 1.1.1.193). Catalysed by diaminohydroxyphosphoribosylaminopyrimidine deaminase / 5-amino-6-(5-phosphoribosylamino)uracil reductase: HR49_17480.
4. 5-Amino-6-(5'-phospho-D-ribitylamino)uracil <=> 5-Amino-6-(1-D-ribitylamino)uracil. 5-Amino-6-(5'-phospho-D-ribitylamino)uracil + H2O <=> 5-Amino-6-(1-D-ribitylamino)uracil + Orthophosphate (R07280, EC 3.1.3.104). Catalysed by 5-amino-6-(5-phospho-D-ribitylamino)uracil phosphatase: HR49_20115.
5. New starting compound: D-Ribulose 5-phosphate <=> L-3,4-Dihydroxybutan-2-one 4-phosphate. Reaction R07281. No gene is listed for this step.
6. 5-Amino-6-(1-D-ribitylamino)uracil + L-3,4-Dihydroxybutan-2-one 4-phosphate <=> 6,7-Dimethyl-8-(D-ribityl)lumazine. 5-Amino-6-(1-D-ribitylamino)uracil + L-3,4-Dihydroxybutan-2-one 4-phosphate <=> 6,7-Dimethyl-8-(D-ribityl)lumazine + 2 H2O + Orthophosphate (R04457, EC 2.5.1.78). Catalysed by 6,7-dimethyl-8-ribityllumazine synthase: ribH (HR49_16255).
7. 6,7-Dimethyl-8-(D-ribityl)lumazine <=> Riboflavin. 2 6,7-Dimethyl-8-(D-ribityl)lumazine <=> Riboflavin + 5-Amino-6-(1-D-ribitylamino)uracil (R00066, EC 2.5.1.9). Catalysed by riboflavin synthase: HR49_16265.
8. Riboflavin <=> FMN. ATP + Riboflavin <=> ADP + FMN (R00549, EC 2.7.1.26). Catalysed by riboflavin kinase / FMN adenylyltransferase: HR49_18260.
9. FMN <=> FAD. ATP + FMN <=> Diphosphate + FAD (R00161, EC 2.7.7.2). Catalysed by riboflavin kinase / FMN adenylyltransferase: HR49_18260.

[Menaquinone biosynthesis, chorismate (+ polyprenyl-PP) => menaquinol (module M00116, partly present)]
1. Chorismate <=> Isochorismate (R01717, EC 5.4.4.2). Catalysed by menaquinone-specific isochorismate synthase: HR49_05770.
2. Isochorismate <=> 2-Succinyl-5-enolpyruvyl-6-hydroxy-3-cyclohexene-1-carboxylate. Isochorismate + 2-Oxoglutarate <=> 2-Succinyl-5-enolpyruvyl-6-hydroxy-3-cyclohexene-1-carboxylate + CO2 (R08165, EC 2.2.1.9). Catalysed by 2-succinyl-5-enolpyruvyl-6-hydroxy-3-cyclohexene-1-carboxylate synthase: HR49_05775.
3. 2-Succinyl-5-enolpyruvyl-6-hydroxy-3-cyclohexene-1-carboxylate <=> (1R,6R)-6-Hydroxy-2-succinylcyclohexa-2,4-diene-1-carboxylate. 2-Succinyl-5-enolpyruvyl-6-hydroxy-3-cyclohexene-1-carboxylate <=> (1R,6R)-6-Hydroxy-2-succinylcyclohexa-2,4-diene-1-carboxylate + Pyruvate (R08166, EC 4.2.99.20). Catalysed by 2-succinyl-6-hydroxy-2,4-cyclohexadiene-1-carboxylate synthase: HR49_05780.
4. (1R,6R)-6-Hydroxy-2-succinylcyclohexa-2,4-diene-1-carboxylate <=> 2-Succinylbenzoate. 2-Succinylbenzoate + H2O <=> (1R,6R)-6-Hydroxy-2-succinylcyclohexa-2,4-diene-1-carboxylate (R04031, EC 4.2.1.113). Catalysed by o-succinylbenzoate synthase: HR49_02355.
5. 2-Succinylbenzoate <=> 2-Succinylbenzoyl-CoA. ATP + 2-Succinylbenzoate + CoA <=> AMP + Diphosphate + 2-Succinylbenzoyl-CoA (R04030, EC 6.2.1.26). Catalysed by o-succinylbenzoate---CoA ligase: HR49_05790.
6. 2-Succinylbenzoyl-CoA <=> 1,4-Dihydroxy-2-naphthoyl-CoA. 2-Succinylbenzoyl-CoA <=> 1,4-Dihydroxy-2-naphthoyl-CoA + H2O (R07263, EC 4.1.3.36). Catalysed by naphthoate synthase: HR49_05785.
7. 1,4-Dihydroxy-2-naphthoyl-CoA <=> 1,4-Dihydroxy-2-naphthoate. Reaction R07262. No gene is listed for this step.
8. 1,4-Dihydroxy-2-naphthoate + all-trans-Polyprenyl diphosphate <=> Demethylmenaquinol. all-trans-Polyprenyl diphosphate + 1,4-Dihydroxy-2-naphthoate <=> Demethylmenaquinol + Diphosphate + CO2 (R10757, EC 2.5.1.74). Catalysed by 1,4-dihydroxy-2-naphthoate polyprenyltransferase: HR49_05765, HR49_13440.
9. Demethylmenaquinol <=> Menaquinol. Demethylmenaquinol + S-Adenosyl-L-methionine <=> Menaquinol + S-Adenosyl-L-homocysteine (R09736, EC 2.1.1.163). Catalysed by demethylmenaquinone methyltransferase / 2-methoxy-6-polyprenyl-1,4-benzoquinol methylase: HR49_16620.

[C5 isoprenoid biosynthesis, non-mevalonate pathway (module M00096, partly present)]
1. D-Glyceraldehyde 3-phosphate + Pyruvate <=> 1-Deoxy-D-xylulose 5-phosphate. Pyruvate + D-Glyceraldehyde 3-phosphate <=> 1-Deoxy-D-xylulose 5-phosphate + CO2 (R05636, EC 2.2.1.7). Catalysed by 1-deoxy-D-xylulose-5-phosphate synthase: HR49_08945.
2. 1-Deoxy-D-xylulose 5-phosphate <=> 2-C-Methyl-D-erythritol 4-phosphate. 2-C-Methyl-D-erythritol 4-phosphate + NADP+ <=> 1-Deoxy-D-xylulose 5-phosphate + NADPH + H+ (R05688, EC 1.1.1.267). Catalysed by 1-deoxy-D-xylulose-5-phosphate reductoisomerase: HR49_18320.
3. 2-C-Methyl-D-erythritol 4-phosphate <=> 4-(Cytidine 5'-diphospho)-2-C-methyl-D-erythritol. 2-C-Methyl-D-erythritol 4-phosphate + CTP <=> 4-(Cytidine 5'-diphospho)-2-C-methyl-D-erythritol + Diphosphate (R05633, EC 2.7.7.60). Catalysed by 2-C-methyl-D-erythritol 4-phosphate cytidylyltransferase: HR49_00745.
4. 4-(Cytidine 5'-diphospho)-2-C-methyl-D-erythritol <=> 2-Phospho-4-(cytidine 5'-diphospho)-2-C-methyl-D-erythritol. 4-(Cytidine 5'-diphospho)-2-C-methyl-D-erythritol + ATP <=> 2-Phospho-4-(cytidine 5'-diphospho)-2-C-methyl-D-erythritol + ADP (R05634, EC 2.7.1.148). Catalysed by 4-diphosphocytidyl-2-C-methyl-D-erythritol kinase: ipk (HR49_23535).
5. 2-Phospho-4-(cytidine 5'-diphospho)-2-C-methyl-D-erythritol <=> 2-C-Methyl-D-erythritol 2,4-cyclodiphosphate. 2-Phospho-4-(cytidine 5'-diphospho)-2-C-methyl-D-erythritol <=> 2-C-Methyl-D-erythritol 2,4-cyclodiphosphate + CMP (R05637, EC 4.6.1.12). Catalysed by 2-C-methyl-D-erythritol 2,4-cyclodiphosphate synthase: HR49_00750.
6. 2-C-Methyl-D-erythritol 2,4-cyclodiphosphate <=> 1-Hydroxy-2-methyl-2-butenyl 4-diphosphate. 2-C-Methyl-D-erythritol 2,4-cyclodiphosphate + 2 Reduced ferredoxin <=> 1-Hydroxy-2-methyl-2-butenyl 4-diphosphate + H2O + 2 Oxidized ferredoxin (R08689, EC 1.17.7.1). Catalysed by (E)-4-hydroxy-3-methylbut-2-enyl-diphosphate synthase: HR49_08280. Alternatively: 1-Hydroxy-2-methyl-2-butenyl 4-diphosphate + H2O + Oxidized flavodoxin <=> 2-C-Methyl-D-erythritol 2,4-cyclodiphosphate + Reduced flavodoxin (R10859, EC 1.17.7.3). Catalysed by (E)-4-hydroxy-3-methylbut-2-enyl-diphosphate synthase: HR49_08280.
7. 1-Hydroxy-2-methyl-2-butenyl 4-diphosphate <=> Isopentenyl diphosphate. 1-Hydroxy-2-methyl-2-butenyl 4-diphosphate + 2 Reduced ferredoxin + 2 H+ <=> Isopentenyl diphosphate + 2 Oxidized ferredoxin + H2O (R05884, EC 1.17.7.4). Catalysed by 4-hydroxy-3-methylbut-2-en-1-yl diphosphate reductase: HR49_08100.
8. Isopentenyl diphosphate <=> Dimethylallyl diphosphate. Reaction R01123. No gene is listed for this step.

[Lysine biosynthesis, DAP aminotransferase pathway, aspartate => lysine (module M00527, partly present)]
1. L-Aspartate <=> 4-Phospho-L-aspartate. Reaction R00480 (HR49_06720, HR49_14090), as in step 1 of module M00018.
2. 4-Phospho-L-aspartate <=> L-Aspartate 4-semialdehyde. Reaction R02291 (HR49_18180), as in step 2 of module M00018.
3. L-Aspartate 4-semialdehyde <=> (2S,4S)-4-Hydroxy-2,3,4,5-tetrahydrodipicolinate. L-Aspartate 4-semialdehyde + Pyruvate <=> (2S,4S)-4-Hydroxy-2,3,4,5-tetrahydrodipicolinate + H2O (R10147, EC 4.3.3.7). Catalysed by 4-hydroxy-tetrahydrodipicolinate synthase: HR49_02805, HR49_18175.
4. (2S,4S)-4-Hydroxy-2,3,4,5-tetrahydrodipicolinate <=> 2,3,4,5-Tetrahydrodipicolinate. 2,3,4,5-Tetrahydrodipicolinate + NAD+ + H2O <=> (2S,4S)-4-Hydroxy-2,3,4,5-tetrahydrodipicolinate + NADH + H+ (R04198, EC 1.17.1.8). Catalysed by 4-hydroxy-tetrahydrodipicolinate reductase: HR49_16500. Alternatively: 2,3,4,5-Tetrahydrodipicolinate + NADP+ + H2O <=> (2S,4S)-4-Hydroxy-2,3,4,5-tetrahydrodipicolinate + NADPH + H+ (R04199, EC 1.17.1.8). Catalysed by 4-hydroxy-tetrahydrodipicolinate reductase: HR49_16500.
5. 2,3,4,5-Tetrahydrodipicolinate <=> LL-2,6-Diaminoheptanedioate. LL-2,6-Diaminoheptanedioate + 2-Oxoglutarate <=> 2,3,4,5-Tetrahydrodipicolinate + L-Glutamate + H2O (R07613, EC 2.6.1.83). Catalysed by LL-diaminopimelate aminotransferase: HR49_12485.
6. LL-2,6-Diaminoheptanedioate <=> meso-2,6-Diaminoheptanedioate. Reaction R02735. No gene is listed for this step.
7. meso-2,6-Diaminoheptanedioate <=> L-Lysine. meso-2,6-Diaminoheptanedioate <=> L-Lysine + CO2 (R00451, EC 4.1.1.20). Catalysed by diaminopimelate decarboxylase: HR49_17660.

[Ornithine-ammonia cycle (module M00978, partly present)]
1. Ammonia <=> L-Glutamine. ATP + L-Glutamate + Ammonia <=> ADP + Orthophosphate + L-Glutamine (R00253, EC 6.3.1.2). Catalysed by glutamine synthetase: HR49_17580, HR49_17890.
2. L-Glutamine <=> Carbamoyl phosphate. 2 ATP + L-Glutamine + HCO3- + H2O <=> 2 ADP + Orthophosphate + L-Glutamate + Carbamoyl phosphate (R00575, EC 6.3.5.5). Catalysed by carbamoyl-phosphate synthase large subunit: HR49_18905; carbamoyl-phosphate synthase small subunit: HR49_18910.
3. Carbamoyl phosphate <=> L-Citrulline. Carbamoyl phosphate + L-Ornithine <=> Orthophosphate + L-Citrulline (R01398, EC 2.1.3.3). Catalysed by ornithine carbamoyltransferase: HR49_06540.
4. L-Citrulline <=> N-(L-Arginino)succinate. ATP + L-Citrulline + L-Aspartate <=> AMP + Diphosphate + N-(L-Arginino)succinate (R01954, EC 6.3.4.5). Catalysed by argininosuccinate synthase: HR49_09475.
5. N-(L-Arginino)succinate <=> L-Arginine. N-(L-Arginino)succinate <=> Fumarate + L-Arginine (R01086, EC 4.3.2.1). Catalysed by argininosuccinate lyase: HR49_09480, HR49_12330, HR49_23170.
6. L-Arginine <=> CO2 + Ammonia. Reaction R13308. No gene is listed for this step.

[Pantothenate biosynthesis, valine/L-aspartate => pantothenate (module M00119, partly present)]
1. L-Valine <=> 3-Methyl-2-oxobutanoic acid. Reaction R01214. No gene is listed for this step.
2. 3-Methyl-2-oxobutanoic acid <=> 2-Dehydropantoate. 5,10-Methylenetetrahydrofolate + 3-Methyl-2-oxobutanoic acid + H2O <=> Tetrahydrofolate + 2-Dehydropantoate (R01226, EC 2.1.2.11). Catalysed by 3-methyl-2-oxobutanoate hydroxymethyltransferase: HR49_16460.
3. 2-Dehydropantoate <=> (R)-Pantoate. (R)-Pantoate + NADP+ <=> 2-Dehydropantoate + NADPH + H+ (R02472, EC 1.1.1.169). Catalysed by 2-dehydropantoate 2-reductase: HR49_19090.
4. New starting compound: L-Aspartate <=> beta-Alanine. L-Aspartate <=> beta-Alanine + CO2 (R00489, EC 4.1.1.11). Catalysed by aspartate 1-decarboxylase: HR49_16450.
5. (R)-Pantoate + beta-Alanine <=> Pantothenate. ATP + (R)-Pantoate + beta-Alanine <=> AMP + Diphosphate + Pantothenate (R02473, EC 6.3.2.1). Catalysed by pantoate--beta-alanine ligase: HR49_16455.

[Phenylalanine biosynthesis, chorismate => phenylpyruvate => phenylalanine (module M00024, partly present)]
1. Chorismate <=> Prephenate (R01715, EC 5.4.99.5). Catalysed by chorismate mutase: HR49_16570; chorismate mutase: HR49_07205; 3-deoxy-7-phosphoheptulonate synthase / chorismate mutase: HR49_06150.
2. Prephenate <=> Phenylpyruvate. Prephenate <=> Phenylpyruvate + H2O + CO2 (R01373, EC 4.2.1.51). Catalysed by prephenate dehydratase: HR49_07210.
3. Phenylpyruvate <=> L-Phenylalanine. L-Phenylalanine + 2-Oxoglutarate <=> Phenylpyruvate + L-Glutamate (R00694, EC 2.6.1.1, 2.6.1.9). Catalysed by aspartate aminotransferase: HR49_16075; histidinol-phosphate aminotransferase: HR49_16565.

[C10-C20 isoprenoid biosynthesis, bacteria (module M00364, partly present)]
1. Dimethylallyl diphosphate + Isopentenyl diphosphate <=> Geranyl diphosphate. Dimethylallyl diphosphate + Isopentenyl diphosphate <=> Diphosphate + Geranyl diphosphate (R01658, EC 2.5.1.1). Catalysed by geranylgeranyl diphosphate synthase, type II: HR49_08940.
2. Geranyl diphosphate + Isopentenyl diphosphate <=> trans,trans-Farnesyl diphosphate. Geranyl diphosphate + Isopentenyl diphosphate <=> Diphosphate + trans,trans-Farnesyl diphosphate (R02003, EC 2.5.1.10). Catalysed by geranylgeranyl diphosphate synthase, type II: HR49_08940.
3. trans,trans-Farnesyl diphosphate + Isopentenyl diphosphate <=> Geranylgeranyl diphosphate. trans,trans-Farnesyl diphosphate + Isopentenyl diphosphate <=> Diphosphate + Geranylgeranyl diphosphate (R02061, EC 2.5.1.29). Catalysed by geranylgeranyl diphosphate synthase, type II: HR49_08940.

[Further reactions]
trans,trans-Farnesyl diphosphate <=> Presqualene diphosphate. 2 trans,trans-Farnesyl diphosphate <=> Diphosphate + Presqualene diphosphate (R00702, EC 2.5.1.21). Catalysed by farnesyl-diphosphate farnesyltransferase: HR49_15375.
Presqualene diphosphate <=> Squalene. Presqualene diphosphate + NADPH + H+ <=> Diphosphate + Squalene + NADP+ (R02872, EC 2.5.1.21). Catalysed by farnesyl-diphosphate farnesyltransferase: HR49_15375.
7,9,12-Octaketide intermediate 3 <=> Octaketide bicyclic intermediate. 7,9,12-Octaketide intermediate 3 <=> Octaketide bicyclic intermediate + H2O (R09305, EC 4.-.-.-). Catalysed by cyclase: HR49_12175.
3-Oxo-OPC8-CoA <=> OPC6-CoA. OPC6-CoA + Acetyl-CoA <=> CoA + 3-Oxo-OPC8-CoA (R07891, EC 2.3.1.16). Catalysed by acetyl-CoA acyltransferase: HR49_05040, HR49_16605.
3-Oxo-OPC6-CoA <=> OPC4-CoA. OPC4-CoA + Acetyl-CoA <=> CoA + 3-Oxo-OPC6-CoA (R07895, EC 2.3.1.16). Catalysed by acetyl-CoA acyltransferase: HR49_05040, HR49_16605.
3-Oxo-OPC4-CoA <=> (+)-7-Isojasmonic acid CoA. (+)-7-Isojasmonic acid CoA + Acetyl-CoA <=> CoA + 3-Oxo-OPC4-CoA (R07899, EC 2.3.1.16). Catalysed by acetyl-CoA acyltransferase: HR49_05040, HR49_16605.
Acetyl-CoA <=> Acetoacetyl-CoA. 2 Acetyl-CoA <=> CoA + Acetoacetyl-CoA (R00238, EC 2.3.1.16, 2.3.1.9). Catalysed by acetyl-CoA C-acetyltransferase: HR49_17735, HR49_21165; acetyl-CoA acyltransferase: HR49_05040, HR49_16605.
(S)-3-Hydroxy-3-methylglutaryl-CoA <=> (R)-Mevalonate. (R)-Mevalonate + CoA + 2 NAD+ <=> (S)-3-Hydroxy-3-methylglutaryl-CoA + 2 NADH + 2 H+ (R02081, EC 1.1.1.88). Catalysed by hydroxymethylglutaryl-CoA reductase: HR49_13505.
(5S,6S)-6-Amino-5-hydroxycyclohexa-1,3-diene-1-carboxylate <=> (1R,6S)-6-Amino-5-oxocyclohex-2-ene-1-carboxylate (R09707, EC 5.3.3.17). Catalysed by trans-2,3-dihydro-3-hydroxyanthranilate isomerase: HR49_11970.
2-Phosphoglycolate <=> Glycolate. 2-Phosphoglycolate + H2O <=> Glycolate + Orthophosphate (R01334, EC 3.1.3.18). Catalysed by phosphoglycolate phosphatase: HR49_16285.
Hydrogen peroxide <=> Oxygen. 2 Hydrogen peroxide <=> Oxygen + 2 H2O (R00009, EC 1.11.1.6). Catalysed by catalase: HR49_02990, HR49_04130, HR49_19785, HR49_22770.
Glyoxylate + L-Glutamate <=> 2-Oxoglutarate + Glycine. Glycine + 2-Oxoglutarate <=> Glyoxylate + L-Glutamate (R00372, EC 2.6.1.-). Catalysed by 2-aminoadipate transaminase: HR49_09155.
Glycine <=> L-Serine. 5,10-Methylenetetrahydrofolate + Glycine + H2O <=> Tetrahydrofolate + L-Serine (R00945, EC 2.1.2.1). Catalysed by glycine hydroxymethyltransferase: HR49_21005.
Hydroxypyruvate <=> D-Glycerate. D-Glycerate + NAD+ <=> Hydroxypyruvate + NADH + H+ (R01388, EC 1.1.1.26). Catalysed by glyoxylate reductase: HR49_21785.
Glycine <=> Ammonia. Glycine + Tetrahydrofolate + NAD+ <=> 5,10-Methylenetetrahydrofolate + Ammonia + CO2 + NADH + H+ (R01221, EC 1.4.1.27). Catalysed by glycine cleavage system P protein (glycine dehydrogenase) subunit 1: HR49_08460; glycine cleavage system P protein (glycine dehydrogenase) subunit 2: HR49_08465; dihydrolipoyl dehydrogenase: HR49_09000, HR49_19375, HR49_19780; glycine cleavage system T protein (aminomethyltransferase): HR49_08455; glycine cleavage system H protein: HR49_05055.
2-Methoxy-6-all-trans-polyprenyl-1,4-benzoquinol <=> 5-Methoxy-2-methyl-3-(all-trans-polyprenyl)benzene-1,4-diol. S-Adenosyl-L-methionine + 2-Methoxy-6-all-trans-polyprenyl-1,4-benzoquinol <=> S-Adenosyl-L-homocysteine + 5-Methoxy-2-methyl-3-(all-trans-polyprenyl)benzene-1,4-diol (R09737, EC 2.1.1.201). Catalysed by demethylmenaquinone methyltransferase / 2-methoxy-6-polyprenyl-1,4-benzoquinol methylase: HR49_16620.
Anthraniloyl-CoA <=> 2-Methylquinolin-4-ol. Anthraniloyl-CoA + 2 Malonyl-CoA <=> 2-Methylquinolin-4-ol + 3 CO2 + 3 CoA (R12049, EC 2.3.1.-). Catalysed by acyl carrier protein: HR49_18665.
Indoleglycerol phosphate <=> Indole. Indoleglycerol phosphate <=> Indole + D-Glyceraldehyde 3-phosphate (R02340, EC 4.2.1.20). Catalysed by tryptophan synthase alpha chain: HR49_07315; tryptophan synthase beta chain: HR49_07310, HR49_21380.
L-Methionine <=> S-Adenosyl-L-methionine. Orthophosphate + Diphosphate + S-Adenosyl-L-methionine <=> ATP + L-Methionine + H2O (R00177, EC 2.5.1.6). Catalysed by S-adenosylmethionine synthetase: HR49_05895.
dTDP-4-dehydro-beta-L-rhamnose <=> dTDP-L-rhamnose. dTDP-L-rhamnose + NADP+ <=> dTDP-4-dehydro-beta-L-rhamnose + NADPH + H+ (R02777, EC 1.1.1.133). Catalysed by dTDP-4-dehydrorhamnose reductase: HR49_09250, HR49_20305.
Fe-coproporphyrin III <=> Heme. Fe-coproporphyrin III + 2 Hydrogen peroxide <=> Heme + 2 CO2 + 4 H2O (R11522, EC 1.3.98.5). Catalysed by hydrogen peroxide-dependent heme synthase: HR49_21280.
L-Arogenate <=> L-Phenylalanine. L-Arogenate <=> L-Phenylalanine + H2O + CO2 (R00691, EC 4.2.1.51). Catalysed by prephenate dehydratase: HR49_07210.
L-Glutamate + L-Cysteine => gamma-L-Glutamyl-L-cysteine. ATP + L-Glutamate + L-Cysteine <=> ADP + Orthophosphate + gamma-L-Glutamyl-L-cysteine (R00894, EC 6.3.2.2). Catalysed by glutamate---cysteine ligase: HR49_12005.
trans,trans-Farnesyl diphosphate <=> di-trans,poly-cis-Undecaprenyl diphosphate. trans,trans-Farnesyl diphosphate + 8 Isopentenyl diphosphate <=> di-trans,poly-cis-Undecaprenyl diphosphate + 8 Diphosphate (R06447, EC 2.5.1.31). Catalysed by undecaprenyl diphosphate synthase: HR49_18330.
trans,trans-Farnesyl diphosphate <=> all-trans-Heptaprenyl diphosphate. trans,trans-Farnesyl diphosphate + 4 Isopentenyl diphosphate <=> all-trans-Heptaprenyl diphosphate + 4 Diphosphate (R09247, EC 2.5.1.30). Catalysed by heptaprenyl diphosphate synthase component 1: HR49_16625; heptaprenyl diphosphate synthase component 2: HR49_16615.
Acyl-carrier protein + Malonyl-CoA <=> Malonyl-[acyl-carrier protein]. Malonyl-CoA + Acyl-carrier protein <=> CoA + Malonyl-[acyl-carrier protein] (R01626, EC 2.3.1.39). Catalysed by [acyl-carrier-protein] S-malonyltransferase: HR49_18675.
